Starch and sucrose metabolism in Lentilactobacillus parabuchneri
Subsystem of Lactobacillus parabuchneri strain FAM21829 (Tjmoutinho/Lactobacillus), a genome-scale metabolic model of Lentilactobacillus parabuchneri. It holds 9 reactions and 9 genes.
The model file names no subsystems; reactions are grouped by the subsystem or pathway that their identifiers have in BiGG, VMH, KEGG or MetaCyc, so a group may be only a fragment of its pathway.

- Phosphate + TRHL <-> D-Glucose + beta-D-Glucose 1-phosphate in the cytosol. alpha,alpha-Trehalose:orthophosphate beta-D-glucosyltransferase (EC 2.4.1.64), encoded by 152331_._19_._peg_._989.
- Phosphate + Maltose <-> D-Glucose + beta-D-Glucose 1-phosphate in the cytosol. Maltose:phosphate 1-beta-D-glucosyltransferase (EC 2.4.1.8), encoded by 152331_._19_._peg_._989.
- H2O + Amylotriose <-> D-Glucose + Maltose in the cytosol. Maltodextrin glucosidase (maltotriose) (EC 2.4.1.8, 3.2.1.20), encoded by 152331_._19_._peg_._1405.
- H2O + TRHL <-> 2 D-Glucose in the cytosol. alpha,alpha-Trehalose glucohydrolase (EC 3.2.1.28), encoded by 152331_._19_._peg_._1387 or 152331_._19_._peg_._612.
- H2O + Maltose -> 2 D-Glucose in the cytosol. maltose glucohydrolase (EC 3.2.1.20), encoded by 152331_._19_._peg_._1405 or (152331_._19_._peg_._1381 or 152331_._19_._peg_._825).
- beta-D-Glucose 1-phosphate <-> beta-D-Glucose 6-phosphate in the cytosol. beta-D-Glucose 1-phosphate 1,6-phosphomutase (EC 5.4.2.6), encoded by 152331_._19_._peg_._1961 or 152331_._19_._peg_._1961.
- H2O + CELB -> 2 beta-D-Glucose in the cytosol. cellobiose glucohydrolase (EC 3.2.1.21), encoded by 152331_._19_._peg_._891.
- H2O + CELB -> 2 D-Glucose in the cytosol. cellobiose glucohydrolase (EC 3.2.1.21, 3.2.1.74), encoded by 152331_._19_._peg_._891.
- Phosphate + Sucrose <-> D-Fructose + Glucose-1-phosphate in the cytosol. sucrose:phosphate alpha-D-glucosyltransferase (EC 2.4.1.7), encoded by 152331_._19_._peg_._1380.